One subsystem of Pseudomonas_aeruginosa_T63266_SEED_model (liaochen1988/Source_code_for_Pseudomonas_Metabolomics_Paper), a genome-scale metabolic model of Pseudomonas aeruginosa: 10 reactions and 1 gene.
The model file names no subsystems; reactions are grouped by the subsystem or pathway that their identifiers have in BiGG, VMH, KEGG or MetaCyc, so a group may be only a fragment of its pathway.

- H2O + (7Z,10Z,13Z,16Z)-Docosatetraenoyl-CoA <-> CoA + 2 H+ + Adrenic acid in the cytosol_0. rxn11726 (EC 3.1.2.-), encoded by fig|287.6635.peg.1379.
- H2O + Nervonoyl-CoA <-> CoA + 2 H+ + Nervonic acid in the cytosol_0. rxn11723 (EC 3.1.2.-), encoded by fig|287.6635.peg.1379.
- H2O + (7Z,10Z,13Z,16Z,19Z)-Docosapentaenoyl-CoA <-> CoA + 2 H+ + Docosapentaenoic acid in the cytosol_0. rxn11724 (EC 3.1.2.-), encoded by fig|287.6635.peg.1379.
- H2O + Icosenoyl-CoA <-> CoA + 2 H+ + Icosenoic acid in the cytosol_0. rxn11721 (EC 3.1.2.-), encoded by fig|287.6635.peg.1379.
- H2O + Behenoyl-CoA <-> CoA + H+ + Docosanoate in the cytosol_0. rxn11719 (EC 3.1.2.-), encoded by fig|287.6635.peg.1379.
- H2O + Docosenoyl-CoA <-> CoA + 2 H+ + Erucic acid in the cytosol_0. rxn11722 (EC 3.1.2.-), encoded by fig|287.6635.peg.1379.
- H2O + (13Z,16Z)-Docosadi-13,16-enoyl-CoA <-> CoA + 2 H+ + 13,16-Docosadienoic acid in the cytosol_0. rxn11801 (EC 3.1.2.-), encoded by fig|287.6635.peg.1379.
- H2O + (11Z,14Z,17Z)-Icosatrienoyl-CoA <-> CoA + 2 H+ + ETA in the cytosol_0. rxn11727 (EC 3.1.2.-), encoded by fig|287.6635.peg.1379.
- H2O + Lignoceroyl-CoA <-> CoA + 2 H+ + tetracosanoate in the cytosol_0. rxn11720 (EC 3.1.2.-), encoded by fig|287.6635.peg.1379.
- H2O + (11Z,14Z)-Icosadienoyl-CoA <-> CoA + 2 H+ + Icosadienoic acid in the cytosol_0. rxn11725 (EC 3.1.2.-), encoded by fig|287.6635.peg.1379.

Subsystem: Biosynthesis of unsaturated fatty acids